One subsystem of 387090.0 (lanl/friendlyNets), a genome-scale metabolic model of Phocaeicola coprophilus: 18 reactions and 13 genes.
The model file names no subsystems; reactions are grouped by the subsystem or pathway that their identifiers have in BiGG, VMH, KEGG or MetaCyc, so a group may be only a fragment of its pathway.

- H2O + Phosphoenolpyruvate + D-Arabinose5-phosphate => 3-Deoxy-D-manno-octulosonate8-phosphate + Phosphate in the cytosol. phosphoenolpyruvate:D-arabinose-5-phosphate C-(1-carboxyvinyl)transferase (phosphate-hydrolysing, 2-carboxy-2-oxoethyl-forming) (EC 2.5.1.55, 4.1.2.16), encoded by QRO25334.1.
- H2O + 3-Deoxy-D-manno-octulosonate8-phosphate => KDO + Phosphate in the cytosol. 3-Deoxy-D-manno-octulosonate-8-phosphate 8-phosphohydrolase (EC 3.1.3.45), encoded by QRO23446.1.
- CTP + KDO => CMP-KDO + PPi + H+ in the cytosol. CTP:3-deoxy-D-manno-octulosonate cytidylyltransferase (EC 2.7.7.38), encoded by QRO25874.1.
- KDO-lipid IV(A) + CMP-KDO <=> CMP + H+ + kdo2-lipid iva in the cytosol. CMP-3-deoxy-D-manno-oct-2-ulosonate:(KDO)-lipid IVA 3-deoxy-D-manno-oct-2-ulosonate transferase (EC 2.4.99.13), encoded by QRO24128.1.
- kdo2-lipid iva + Dodecanoyl-ACP => Lauroyl-KDO2-lipid IV(A) + ACP in the cytosol. Endotoxin Synthesis (lauroyl transferase) (EC 2.3.1.-, 2.3.1.241), encoded by QRO24336.1.
- Lauroyl-KDO2-lipid IV(A) + Myristoyl-ACP => kdo2-lipid a + ACP in the cytosol. Endotoxin Synthesis (myristoyl transferase) (EC 2.3.1.-), no gene assigned.
- CMP-KDO + Lipid IV(A) <=> CMP + H+ + KDO-lipid IV(A) in the cytosol. CMP-3-deoxy-D-manno-oct-2-ulosonate:lipid IVA 3-deoxy-D-manno-oct-2-ulosonate transferase (EC 2.4.99.12), encoded by QRO24128.1.
- UDP-N-acetylglucosamine + H+ + HMA => UDP-3-O-(beta-hydroxymyristoyl)-N-acetylglucosamine + ACP in the cytosol. (R)-3-Hydroxytetradecanoly-[acyl-carrier-protein]:UDP-N-acetyl-glucosamine 3-O-(3-hydroxytetradecanoyl)transferase (EC 2.3.1.129), encoded by QRO24309.1 or QRO24855.1 or QRO24801.1.
- UDP-3-O-(beta-hydroxymyristoyl)-N-acetylglucosamine + H2O <=> Acetate + UDP-3-O-(beta-hydroxymyristoyl)-D-glucosamine in the cytosol. UDP-3-O-[(3R)-3-hydroxymyristoyl]-N-acetylglucosamine amidohydrolase (EC 3.5.1.108), encoded by QRO24856.1.
- UDP-3-O-(beta-hydroxymyristoyl)-D-glucosamine + HMA => UDP-2,3-bis(3-hydroxytetradecanoyl)glucosamine + ACP in the cytosol. (3R)-3-hydroxymyristoyl-[acyl-carrier protein]:UDP-3-O-[(3R)-3-hydroxymyristoyl]-alpha-D-glucosamine N-acetyltransferase (EC 2.3.1.191), encoded by QRO24857.1.
- UDP-2,3-bis(3-hydroxytetradecanoyl)glucosamine + Lipid X <=> UDP + Lipid A disaccharide in the cytosol. UDP-2,3-bis(3-hydroxytetradecanoyl)glucosamine:2,3-bis-(3-hydroxytetradecanoyl)-alpha-D-glucosaminyl-1-phosphate 2,3-bis(3-hydroxytetradecanoyl)-glucosaminyltransferase (EC 2.4.1.182), encoded by QRO23865.1.
- Lipid A disaccharide + ATP => Lipid IV(A) + ADP + H+ in the cytosol. ATP:2,3,2',3'-tetrakis(3-hydroxytetradecanoyl)-D-glucosaminyl-beta-D-1,6-glucosaminyl-alpha-phosphate 4-O'-phosphotransferase (EC 2.7.1.130), encoded by QRO23952.1.
- H2O + UDP-2,3-bis(3-hydroxytetradecanoyl)glucosamine => 2 H+ + UMP + Lipid X in the cytosol. UDP-2,3-bis[(3R)-3-hydroxymyristoyl]-alpha-D-glucosamine 2,3-bis[(3R)-3-hydroxymyristoyl]-beta-D-glucosaminyl 1-phosphate phosphohydrolase (EC 3.6.1.54), encoded by QRO26497.1.
- Sedoheptulose7-phosphate => D-Glycero-D-manno-heptose7-phosphate in the cytosol. D-glycero-beta-D-manno-heptose-7-phosphate aldose-ketose-isomerase (EC 5.3.1.28), no gene assigned.
- D-Glycero-D-manno-heptose7-phosphate + ATP => D-Glycero-D-manno-heptose1-7-bisphosphate + ADP + H+ in the cytosol. ATP:D-glycero-beta-D-manno-heptose 7-phosphate 1-phosphotransferase (EC 2.7.1.167), no gene assigned.
- H2O + D-Glycero-D-manno-heptose1-7-bisphosphate => D-Glycero-D-manno-heptose1-phosphate + Phosphate in the cytosol. D-glycero-beta-D-manno-heptose 1,7-bisphosphate 7-phosphohydrolase (EC 3.1.3.82), no gene assigned.
- ATP + D-Glycero-D-manno-heptose1-phosphate => ADP-D-glycero-D-manno-heptose + PPi in the cytosol. ATP:D-glycero-beta-D-manno-heptose 1-phosphate adenylyltransferase (EC 2.7.7.70), no gene assigned.
- ADP-D-glycero-D-manno-heptose => ADP-L-glycero-D-manno-heptose in the cytosol. ADP-D-glycero-D-manno-heptose 6-epimerase (EC 5.1.3.20), no gene assigned.

Subsystem: Lipopolysaccharide biosynthesis